Glutathione metabolism in Thaumasiovibrio subtropicus
Subsystem of 1891207.3 (emmamglass/ProbioticsAndWomensHealth), a genome-scale metabolic model of Thaumasiovibrio subtropicus. It holds 11 reactions and 12 genes.
The model file names no subsystems; reactions are grouped by the subsystem or pathway that their identifiers have in BiGG, VMH, KEGG or MetaCyc, so a group may be only a fragment of its pathway.
Identifiers like cag:Cagg_1050 are KEGG genes, often of other species, which seem to stand in for this genome's matching genes.

reaction | equation | compartment | EC | gene rule | PMID
rxn33806_c: Isocitrate Dehydrogenase (Nadp+) | NADP + Isocitrate → NADPH + CO2 + 2-Oxoglutarate | cytosol | 1.1.1.42 | cag:Cagg_1050 or pgb:H744_2c1421 | -
rxn11997_c: (5-Glutamyl)-peptide:amino-acid 5-glutamyltransferase | R-S-Glutathione + H2O ⇌ R-S-Cysteinylglycine + L-Glutamate | cytosol | 2.3.2.2 | ncu:F0U83_08265 | -
rxn33431_c: Glutathione Gamma-Glutamylaminopeptidase | H2O + GSH ⇌ L-Glutamate + Cys-Gly | cytosol | 2.3.2.2, 3.4.19.13 | ncu:F0U83_08265 | -
rxn27893_c: Gamma-Glutamylcysteine Synthetase | ATP + L-Glutamate + L-Cysteine → ADP + Phosphate + H+ + gamma-Glutamylcysteine | cytosol | 6.3.2.2 | ppr:PBPRA3047 | -
rxn27892_c: Glutathione Synthase | gamma-Glutamylcysteine + ATP + Glycine → ADP + Phosphate + GSH + H+ | cytosol | 6.3.2.3 | vcc:FAZ90_02195 | -
rxn01403_c: gamma-L-Glutamyl-L-cysteinyl-glycine:spermidine ligase (ADP-forming) | Spermidine + ATP + GSH → Glutathionylspermidine + ADP + Phosphate + H+ | cytosol | 6.3.1.8, 6.3.1.9 | fpp:FPB0191_02064 | -
rxn01404_c: gamma-L-Glutamyl-L-cysteinyl-glycine:spermidine amidase | H2O + Glutathionylspermidine ⇌ GSH + Spermidine | cytosol | 3.5.1.-, 3.5.1.78 | fpp:FPB0191_02064 | -
rxn05952_c: Glutathione:L-Amino-Acid 5-Glutamyltransferase | L-Amino acid + GSH ⇌ (5-L-Glutamyl)-L-amino acid + Cys-Gly | cytosol | 2.3.2.2 | ncu:F0U83_08265 | -
rxn32991_c: L-cysteinylglycine dipeptidase | Cys-Gly + H2O ⇌ L-Cysteine + Glycine | cytosol | 3.4.11.1, 3.4.11.2, 3.4.11.23 | vcy:IX92_06850 or vct:JV59_02360 or pgb:H744_2c3064 or vfu:vfu_A02780 or ppr:PBPRA0484 | -
rxn31689_c: Cytosol Aminopeptidase | R-S-Cysteinylglycine + H2O ⇌ Glycine + R-S-Alanine | cytosol | 3.4.11.1, 3.4.11.2, 3.4.11.23 | vcy:IX92_06850 or vct:JV59_02360 or pgb:H744_2c3064 or vfu:vfu_A02780 or ppr:PBPRA0484 | -
rxn32133_c: Glutathione Reductase (Nadph) | Oxidized glutathione + NADPH + H+ ⇌ NADP + 2 GSH | cytosol | 1.6.4.2, 1.8.1.7 | pgb:H744_2c0377 | -

Genes: vcy:IX92_06850, vct:JV59_02360, pgb:H744_2c3064, vfu:vfu_A02780, ppr:PBPRA0484, cag:Cagg_1050, pgb:H744_2c1421, fpp:FPB0191_02064, vcc:FAZ90_02195, ncu:F0U83_08265, pgb:H744_2c0377, ppr:PBPRA3047